One subsystem of AGORA2 Escherichia coli KTE104, a genome-scale metabolic model of Escherichia coli KTE104, version 2.01: 13 reactions and 11 genes.

1. ATP:Pantothenate 4-Phosphotransferase, EC 2.7.1.33
   ATP + pantetheine <-> ADP + H+ + Pantetheine 4-phosphate  (cytosol)
   Genes: 1169372.3.4249_7.peg
   MetaNetX MNXR5843

2. Phosphopantetheine Adenylyltransferase (Ec 2.7.7.3)
   ATP + H+ + Pantetheine 4-phosphate -> Dephospho-CoA + Diphosphate  (cytosol)
   Genes: 1169372.3.3880_15.peg
   MetaNetX MNXR4514

3. Dephospho Coenzyme A Kinase, EC 2.7.1.24
   ATP + Dephospho-CoA -> ADP + CoA + H+  (cytosol)
   Genes: 1169372.3.102_12.peg
   Rhea 18248; KEGG R00130; MetaNetX MNXR97762

4. 2 dehydropantoate formaldehyde lyase 3 methyl 2 oxobutanoate forming
   2-Dehydropantoate <-> 3-methyl-2-oxobutanoate + formaldehyde  (cytosol)
   Genes: WI5_RS03480
   MetaNetX MNXR7147

5. 3-methyl-2-oxobutanoate hydroxymethyltransferase, EC 2.1.2.11
   3-methyl-2-oxobutanoate + H2O + 5,10-Methylenetetrahydrofolate -> 2-Dehydropantoate + 5,6,7,8-Tetrahydrofolate  (cytosol)
   Genes: 1169372.3.137.peg
   MetaNetX MNXR3626

6. 2-dehydropantoate 2-reductase, EC 1.1.1.169
   2-Dehydropantoate + H+ + NADPH -> NADP+ + (R)-Pantoate  (cytosol)
   Genes: 1169372.3.431.peg

7. pantothenate synthase, EC 6.3.2.1
   beta-alanine + ATP + (R)-Pantoate -> AMP + H+ + (R)-Pantothenate + Diphosphate  (cytosol)
   Genes: 1169372.3.136.peg
   MetaNetX MNXR4088

8. Pantothenate Kinase, EC 2.7.1.33
   ATP + (R)-Pantothenate -> D-4-Phosphopantothenate + ADP + H+  (cytosol)
   Genes: 1169372.3.4249_7.peg
   Rhea 16376; KEGG R03018; MetaNetX MNXR103050

9. Phosphopantothenate-Cysteine Ligase, EC 6.3.2.-, 6.3.2.5
   D-4-Phosphopantothenate + ATP + L-cysteine -> N-((R)-4-Phosphopantothenoyl)-L-cysteine + AMP + H+ + Diphosphate  (cytosol)
   Genes: WI5_RS05945
   Rhea 25159; KEGG R04230; MetaNetX MNXR103120

10. Phosphopantothenoylcysteine Decarboxylase, EC 4.1.1.36
   N-((R)-4-Phosphopantothenoyl)-L-cysteine + H+ -> CO2 + Pantetheine 4-phosphate  (cytosol)
   Genes: 1169372.3.3885.peg
   Rhea 16796; KEGG R03269; MetaNetX MNXR103098

11. (R)-4-Phosphopantothenate:L-Cysteine Ligase Ec:6.3.2.5
   D-4-Phosphopantothenate + CTP + L-cysteine -> N-((R)-4-Phosphopantothenoyl)-L-cysteine + CMP + H+ + Diphosphate  (cytosol)
   Genes: 1169372.3.3885.peg
   MetaNetX MNXR4400

12. acyl-carrier protein synthase, EC 2.7.8.7
   apoprotein + CoA -> acyl carrier protein + H+ + adenosine 3,5-bismonophosphate(4-)  (cytosol)
   Genes: WI5_RS11465
   MetaNetX MNXR81542

13. [acyl-carrier-protein] phosphodiesterase, EC 3.1.4.14
   acyl carrier protein + H2O -> apoprotein + H+ + Pantetheine 4-phosphate  (cytosol)
   Genes: WI5_RS00970
   MetaNetX MNXR81549

Genes: WI5_RS03480, WI5_RS11465, WI5_RS00970, 1169372.3.102_12.peg, 1169372.3.431.peg, 1169372.3.137.peg, 1169372.3.136.peg, 1169372.3.4249_7.peg, 1169372.3.3885.peg, WI5_RS05945, 1169372.3.3880_15.peg

Subsystem: CoA synthesis